modelJoint_HS_ALL_c400 (opencobra/cobratoolbox): Transport, Extracellular (part 3 of 5)
Organism: Bacteroides thetaiotaomicron VPI-5482
970 reactions and 429 genes.

349. ARACHt (HSARACHt)
   HSarach [extracellular space] -> HSarach [cytosol]

350. ASCBt (HSASCBt)
   HSascb-L [extracellular space] -> HSascb-L [cytosol]

351. AVITE2t (HSAVITE2t)
   HSavite2 [extracellular space] -> HSavite2 [cytosol]

352. binding of betaglucans with glycocholate in the intestinal lumen, reducing serum cholsterol levels. (HSBGLUGCHe)
   HSbglc + HSgchola -> HSglgchlo  (compartment u)

353. binding of betaglucans with taurocholate in the intestinal lumen, reducing serum cholsterol levels. (HSBGLUTCHLe)
   HSbglc + HStchola -> HSgltcho  (compartment u)

354. binding of betaglucans with taurodeoxycholate in the intestinal lumen, reducing serum cholsterol levels. (HSBGLUTDECHOe)
   HSbglc + HStdechola -> HSgltdechol  (compartment u)

355. BVITEt (HSBVITEt)
   HSbvite [extracellular space] -> HSbvite [cytosol]

356. BZt (HSBZt)
   HSbz [extracellular space] -> HSbz [cytosol]

357. CAROtr (HSCAROtr)
   HScaro [extracellular space] -> HScaro [cytosol]

358. CARVEOLte (HSCARVEOLte)
   HScarveol [extracellular space] -> HScarveol [cytosol]

359. release of B12 by simple diffusion, reversible (HSCBLTDe_r)
   HSadocbl [cytosol] <-> HSadocbl [extracellular space]

360. CCA_D3t (HSCCA_D3t)
   HScca_d3 [cytosol] -> HScca_d3 [extracellular space]

361. HSCHOLESTTDe
   HSchsterol [cytosol] -> HSchsterol [extracellular space]

362. CHOLtu (HSCHOLtu)
   HSchol [extracellular space] -> HSchol [cytosol]
   Genes: (6582.1) or (6584.1) or (6582.2)

363. CLPNDt (HSCLPNDt)
   HSclpnd [extracellular space] -> HSclpnd [cytosol]

364. CO2t (HSCO2t)
   HSco2 [extracellular space] -> HSco2 [cytosol]

365. Core4 (mucin O-glycan) export (HSCORE4t)
   HScore4 [Golgi apparatus] -> HScore4 [extracellular space]

366. Core5 (mucin O-glycan) export (HSCORE5t)
   HScore5 [Golgi apparatus] -> HScore5 [extracellular space]

367. Core7 (mucin O-glycan) export (HSCORE7t)
   HScore7 [Golgi apparatus] -> HScore7 [extracellular space]

368. Core8 (mucin O-glycan) export (HSCORE8t)
   HScore8 [Golgi apparatus] -> HScore8 [extracellular space]

369. COUMARINte (HSCOUMARINte)
   HScoumarin [extracellular space] -> HScoumarin [cytosol]

370. COt (HSCOt)
   HSco [extracellular space] -> HSco [cytosol]

371. CRMPte (HSCRMPte)
   HScrmp_hs [cytosol] <-> HScrmp_hs [extracellular space]

372. CRTSLt (HSCRTSLt)
   HScrtsl [extracellular space] -> HScrtsl [cytosol]

373. CRTSTRNt (HSCRTSTRNt)
   HScrtstrn [extracellular space] -> HScrtstrn [cytosol]

374. CRVNCtr (HSCRVNCtr)
   HScrvnc [extracellular space] -> HScrvnc [cytosol]

375. CSNt (HSCSNt)
   HScsn [extracellular space] -> HScsn [cytosol]
   Genes: 3177.1

376. CSPG_At (HSCSPG_At)
   HScspg_a [Golgi apparatus] -> HScspg_a [extracellular space]

377. CSPG_Bt (HSCSPG_Bt)
   HScspg_b [Golgi apparatus] -> HScspg_b [extracellular space]

378. CSPG_Ct (HSCSPG_Ct)
   HScspg_c [Golgi apparatus] -> HScspg_c [extracellular space]

379. CSPG_Dt (HSCSPG_Dt)
   HScspg_d [Golgi apparatus] -> HScspg_d [extracellular space]

380. CSPG_Et (HSCSPG_Et)
   HScspg_e [Golgi apparatus] -> HScspg_e [extracellular space]

381. CYANt (HSCYANt)
   HScyan [extracellular space] -> HScyan [cytosol]

382. CYTDt (HSCYTDt)
   HScytd [extracellular space] -> HScytd [cytosol]
   Genes: (3177.1) or (2030.1)

383. DADNt4 (HSDADNt4)
   HSdad-2 [extracellular space] -> HSdad-2 [cytosol]

384. DAGt (HSDAGt)
   HSdag_hs [extracellular space] <-> HSdag_hs [cytosol]

385. DCSPTN1t (HSDCSPTN1t)
   HSdcsptn1 [extracellular space] -> HSdcsptn1 [cytosol]

386. DCYTt (HSDCYTt)
   HSdcyt [extracellular space] -> HSdcyt [cytosol]

387. DEBRISOQUINEt (HSDEBRISOQUINEt)
   HSdebrisoquine [extracellular space] -> HSdebrisoquine [cytosol]
   Genes: (6582.1) or (6582.2)

388. DGCHOLte (HSDGCHOLte)
   HSdgchol [extracellular space] <-> HSdgchol [cytosol]

389. DGSNt (HSDGSNt)
   HSdgsn [extracellular space] -> HSdgsn [cytosol]

390. DHAAt1r (HSDHAAt1r)
   HSdhdascb [extracellular space] -> HSdhdascb [cytosol]
   Genes: (6515.1) or (6513.1) or (6517.1)

391. DHEAStr (HSDHEAStr)
   HSdheas [endoplasmic reticulum] <-> HSdheas [cytosol]

392. DHEASt (HSDHEASt)
   HShco3 [cytosol] + HSdheas [extracellular space] <-> HShco3 [extracellular space] + HSdheas [cytosol]
   Genes: (11309.1) or (6579.1) or (28234.1) or (10599.1)

393. 2HCO3_NAt (HS2HCO3_NAt)
   HSna1 [extracellular space] + 2 HShco3 [extracellular space] -> 2 HShco3 [cytosol] + HSna1 [cytosol]
   Genes: (57835.3) or (8671.1) or (57835.2) or (57835.1) or (57835.4)

394. BILDGLCURt (HSBILDGLCURt)
   HShco3 [cytosol] + HSbildglcur [extracellular space] <-> HShco3 [extracellular space] + HSbildglcur [cytosol]
   Genes: 10599.1

395. BILDGLCURte (HSBILDGLCURte)
   HSh2o [cytosol] + HSatp [cytosol] + HSbildglcur [cytosol] -> HSh [cytosol] + HSadp [cytosol] + HSpi [cytosol] + HSbildglcur [extracellular space]
   Genes: 4363.1 Closed in the default model.

396. PCt (HSPCt)
   HSh2o [cytosol] + HSatp [cytosol] + HSpchol_hs [cytosol] <-> HSh [cytosol] + HSadp [cytosol] + HSpi [cytosol] + HSpchol_hs [extracellular space]
   Genes: (5244.1) or (5244.3) or (5244.2)

397. trans-4-hydroxy-L-proline transport (HS4HPRO_LTt)
   HSh [extracellular space] + HS4hpro-LT [extracellular space] <-> HSh [cytosol] + HS4hpro-LT [cytosol]

398. ALAtN1 (HSALAtN1)
   HSh [cytosol] + 2 HSna1 [extracellular space] + HSala-L [extracellular space] <-> HSh [extracellular space] + 2 HSna1 [cytosol] + HSala-L [cytosol]
   Genes: (92745.1) or (10991.1)

399. ALAGLNexR (HSALAGLNexR)
   HSala-L [extracellular space] + HSgln-L [cytosol] <-> HSala-L [cytosol] + HSgln-L [extracellular space]
   Genes: (6520.1) and (56301.1)

400. ALAGLYexR (HSALAGLYexR)
   HSala-L [extracellular space] + HSgly [cytosol] <-> HSala-L [cytosol] + HSgly [extracellular space]
   Genes: (56301.1) and (6520.1)

401. ASNALANaEx (HSASNALANaEx)
   HSna1 [extracellular space] + HSala-L [cytosol] + HSasn-L [extracellular space] -> HSna1 [cytosol] + HSasn-L [cytosol] + HSala-L [extracellular space]
   Genes: 6510.1

402. ALAASNNaEx (HSALAASNNaEx)
   HSna1 [extracellular space] + HSasn-L [cytosol] + HSala-L [extracellular space] -> HSna1 [cytosol] + HSala-L [cytosol] + HSasn-L [extracellular space]
   Genes: 6510.1

403. CYSALANaEx (HSCYSALANaEx)
   HSna1 [extracellular space] + HSala-L [cytosol] + HScys-L [extracellular space] -> HSna1 [cytosol] + HSala-L [extracellular space] + HScys-L [cytosol]
   Genes: (6509.1) or (6510.1)

404. ALACYSNaEx (HSALACYSNaEx)
   HSna1 [extracellular space] + HSala-L [extracellular space] + HScys-L [cytosol] -> HSna1 [cytosol] + HSala-L [cytosol] + HScys-L [extracellular space]
   Genes: (6509.1) or (6510.1)

405. GLNALANaEx (HSGLNALANaEx)
   HSna1 [extracellular space] + HSala-L [cytosol] + HSgln-L [extracellular space] -> HSna1 [cytosol] + HSala-L [extracellular space] + HSgln-L [cytosol]
   Genes: 6510.1

406. ALAGLNNaEx (HSALAGLNNaEx)
   HSna1 [extracellular space] + HSala-L [extracellular space] + HSgln-L [cytosol] -> HSna1 [cytosol] + HSala-L [cytosol] + HSgln-L [extracellular space]
   Genes: 6510.1

407. SERALANaEx (HSSERALANaEx)
   HSna1 [extracellular space] + HSala-L [cytosol] + HSser-L [extracellular space] -> HSna1 [cytosol] + HSala-L [extracellular space] + HSser-L [cytosol]
   Genes: (6509.1) or (6510.1)

408. 'transport of L-Alanine into the cell and efflux of L-Isoleucine out of the cell by LAT2 on the basolateral surfaces of kidney an...' <Preview truncated at 128 characters> (HSALAILELAT2tc)
   HSala-L [extracellular space] + HSile-L [cytosol] -> HSala-L [cytosol] + HSile-L [extracellular space]
   Genes: 23428.1 and 6520.1

409. THRALANaEx (HSTHRALANaEx)
   HSna1 [extracellular space] + HSala-L [cytosol] + HSthr-L [extracellular space] -> HSna1 [cytosol] + HSala-L [extracellular space] + HSthr-L [cytosol]
   Genes: (6509.1) or (6510.1)

410. 'transport of L-Alanine into the cell and efflux of L-Phenylalanine out of the cell by LAT2 on the basolateral surfaces of kidney...' <Preview truncated at 128 characters> (HSALAPHELAT2tc)
   HSala-L [extracellular space] + HSphe-L [cytosol] -> HSala-L [cytosol] + HSphe-L [extracellular space]
   Genes: 23428.1 and 6520.1

411. 'transport of L-Leucine into the cell and efflux of L-Phenylalanine out of the cell by LAT2 on the basolateral surfaces of kidney...' <Preview truncated at 128 characters> (HSLEUPHELAT2tc)
   HSphe-L [cytosol] + HSleu-L [extracellular space] <-> HSphe-L [extracellular space] + HSleu-L [cytosol]
   Genes: 23428.1 and 6520.1

412. 'transport of L-Leucine into the cell and efflux of L-Isoleucine out of the cell by LAT2 on the basolateral surfaces of kidney an...' <Preview truncated at 128 characters> (HSLEUILELAT2tc)
   HSile-L [cytosol] + HSleu-L [extracellular space] <-> HSile-L [extracellular space] + HSleu-L [cytosol]
   Genes: 23428.1 and 6520.1

413. 'transport of L-Isoleucine into the cell and efflux of L-Phenylalanine out of the cell by LAT2 on the basolateral surfaces of kid...' <Preview truncated at 128 characters> (HSILEPHELAT2tc)
   HSile-L [extracellular space] + HSphe-L [cytosol] -> HSile-L [cytosol] + HSphe-L [extracellular space]
   Genes: 23428.1 and 6520.1

414. 'transport of L-Aaparagine into the cell and efflux of L-Isoleucine out of the cell by LAT2 on the basolateral surfaces of kidney...' <Preview truncated at 128 characters> (HSASNILELAT2tc)
   HSasn-L [extracellular space] + HSile-L [cytosol] -> HSasn-L [cytosol] + HSile-L [extracellular space]
   Genes: 23428.1 and 6520.1

415. CYSASNNaEx (HSCYSASNNaEx)
   HSna1 [extracellular space] + HSasn-L [cytosol] + HScys-L [extracellular space] -> HSna1 [cytosol] + HSasn-L [extracellular space] + HScys-L [cytosol]
   Genes: 6510.1

416. ASNCYSNaEx (HSASNCYSNaEx)
   HSna1 [extracellular space] + HSasn-L [extracellular space] + HScys-L [cytosol] -> HSna1 [cytosol] + HSasn-L [cytosol] + HScys-L [extracellular space]
   Genes: 6510.1

417. GLNASNNaEx (HSGLNASNNaEx)
   HSna1 [extracellular space] + HSasn-L [cytosol] + HSgln-L [extracellular space] -> HSna1 [cytosol] + HSasn-L [extracellular space] + HSgln-L [cytosol]
   Genes: 6510.1

418. ASNGLNNaEx (HSASNGLNNaEx)
   HSna1 [extracellular space] + HSasn-L [extracellular space] + HSgln-L [cytosol] -> HSna1 [cytosol] + HSasn-L [cytosol] + HSgln-L [extracellular space]
   Genes: 6510.1

419. SERASNNaEx (HSSERASNNaEx)
   HSna1 [extracellular space] + HSasn-L [cytosol] + HSser-L [extracellular space] -> HSna1 [cytosol] + HSasn-L [extracellular space] + HSser-L [cytosol]
   Genes: 6510.1

420. 'transport of L-Asparagine into the cell and efflux of L-Phenylalanine out of the cell by LAT2 on the basolateral surfaces of kid...' <Preview truncated at 128 characters> (HSASNPHELAT2tc)
   HSasn-L [extracellular space] + HSphe-L [cytosol] -> HSasn-L [cytosol] + HSphe-L [extracellular space]
   Genes: 23428.1 and 6520.1

421. THRASNNaEx (HSTHRASNNaEx)
   HSna1 [extracellular space] + HSasn-L [cytosol] + HSthr-L [extracellular space] -> HSna1 [cytosol] + HSasn-L [extracellular space] + HSthr-L [cytosol]
   Genes: 6510.1

422. ASNSERNaEx (HSASNSERNaEx)
   HSna1 [extracellular space] + HSasn-L [extracellular space] + HSser-L [cytosol] -> HSna1 [cytosol] + HSasn-L [cytosol] + HSser-L [extracellular space]
   Genes: 6510.1

423. HCO3_NAt (HSHCO3_NAt)
   HSna1 [extracellular space] + HShco3 [extracellular space] <-> HShco3 [cytosol] + HSna1 [cytosol]
   Genes: 9497.1

424. BILGLCURt (HSBILGLCURt)
   HShco3 [cytosol] + HSbilglcur [extracellular space] <-> HShco3 [extracellular space] + HSbilglcur [cytosol]
   Genes: (10599.1) or (28234.1)

425. BILGLCURte (HSBILGLCURte)
   HSh2o [cytosol] + HSatp [cytosol] + HSbilglcur [cytosol] -> HSh [cytosol] + HSadp [cytosol] + HSpi [cytosol] + HSbilglcur [extracellular space]
   Genes: 4363.1 Closed in the default model.

426. ASNtN1 (HSASNtN1)
   HSh [cytosol] + 2 HSna1 [extracellular space] + HSasn-L [extracellular space] -> HSh [extracellular space] + 2 HSna1 [cytosol] + HSasn-L [cytosol]
   Genes: (92745.1) or (10991.1)

427. 2HBt2 (HS2HBt2)
   HSh [extracellular space] + HS2hb [extracellular space] -> HSh [cytosol] + HS2hb [cytosol]
   Genes: (9123.1) or (9194.1) or (6566.1)

428. beta-glucan transport (HSBGLCt)
   HSh [extracellular space] + HSbglc [extracellular space] <-> HSh [cytosol] + HSbglc [cytosol]

429. binding of betaglucans with glycocholate transport (HSBGLUGCHt)
   HSh [extracellular space] + HSglgchlo [extracellular space] <-> HSh [cytosol] + HSglgchlo [cytosol]

430. binding of betaglucans with taurocholate transport (HSBGLUTCHLt)
   HSh [extracellular space] + HSgltcho [extracellular space] <-> HSh [cytosol] + HSgltcho [cytosol]

431. binding of betaglucans with taurodeoxycholate transport (HSBGLUTDECHOt)
   HSh [extracellular space] + HSgltdechol [extracellular space] <-> HSh [cytosol] + HSgltdechol [cytosol]

432. BTNt4i (HSBTNt4i)
   HSh [cytosol] + HSbtn [extracellular space] -> HSh [extracellular space] + HSbtn [cytosol]
   Genes: 80704.1

433. release of biotin across the basolatral membrane (HSBTNTe)
   HSbtn [cytosol] -> HSbtn [extracellular space]

434. BTNt2 (HSBTNt2)
   HSh [extracellular space] + HSbtn [extracellular space] -> HSh [cytosol] + HSbtn [cytosol]
   Genes: 6566.1

435. GALt2_2 (HSGALt2_2)
   2 HSh [extracellular space] + HSgal [extracellular space] <-> 2 HSh [cytosol] + HSgal [cytosol]
   Genes: 6523.1

436. GLNtN1 (HSGLNtN1)
   HSh [cytosol] + 2 HSna1 [extracellular space] + HSgln-L [extracellular space] -> HSh [extracellular space] + 2 HSna1 [cytosol] + HSgln-L [cytosol]
   Genes: (92745.1) or (10991.1)

437. ALADGLNexR (HSALADGLNexR)
   HSgln-L [cytosol] + HSala-D [extracellular space] <-> HSala-D [cytosol] + HSgln-L [extracellular space]
   Genes: (56301.1) and (6520.1)

438. ALADGLYexR (HSALADGLYexR)
   HSala-D [extracellular space] + HSgly [cytosol] <-> HSala-D [cytosol] + HSgly [extracellular space]
   Genes: (56301.1) and (6520.1)

439. CYSGLYex (HSCYSGLYex)
   HScys-L [cytosol] + HSgly [extracellular space] -> HScys-L [extracellular space] + HSgly [cytosol]
   Genes: (6520.1) and (23428.1) or (6520.1) and (23428.2)

440. CYSGLNNaEx (HSCYSGLNNaEx)
   HSna1 [extracellular space] + HScys-L [extracellular space] + HSgln-L [cytosol] -> HSna1 [cytosol] + HScys-L [cytosol] + HSgln-L [extracellular space]
   Genes: 6510.1

441. CYSGLUexR (HSCYSGLUexR)
   HScys-L [extracellular space] + HSgln-L [cytosol] <-> HScys-L [cytosol] + HSgln-L [extracellular space]
   Genes: (6520.1) and (56301.1)

442. CYSGLYexR (HSCYSGLYexR)
   HScys-L [cytosol] + HSgly [extracellular space] <-> HScys-L [extracellular space] + HSgly [cytosol]
   Genes: (6520.1) and (23428.1) or (6520.1) and (23428.2) or (56301.1) and (6520.1)

443. 'transport of L-Cysteine into the cell and efflux of L-Isoleucine out of the cell by LAT2 on the basolateral surfaces of kidney a...' <Preview truncated at 128 characters> (HSCYSILELAT2tc)
   HScys-L [extracellular space] + HSile-L [cytosol] -> HScys-L [cytosol] + HSile-L [extracellular space]
   Genes: 23428.1 and 6520.1

444. GLNCYSNaEx (HSGLNCYSNaEx)
   HSna1 [extracellular space] + HScys-L [cytosol] + HSgln-L [extracellular space] -> HSna1 [cytosol] + HScys-L [extracellular space] + HSgln-L [cytosol]
   Genes: 6510.1

445. 'transport of L-Cysteine into the cell and efflux of L-Phenylalanine out of the cell by LAT2 on the basolateral surfaces of kidne...' <Preview truncated at 128 characters> (HSCYSPHELAT2tc)
   HScys-L [extracellular space] + HSphe-L [cytosol] -> HScys-L [cytosol] + HSphe-L [extracellular space]
   Genes: 23428.1 and 6520.1

446. SERCYSNaEx (HSSERCYSNaEx)
   HSna1 [extracellular space] + HScys-L [cytosol] + HSser-L [extracellular space] -> HSna1 [cytosol] + HScys-L [extracellular space] + HSser-L [cytosol]
   Genes: (6509.1) or (6510.1)

447. CYSSERNaEx (HSCYSSERNaEx)
   HSna1 [extracellular space] + HScys-L [extracellular space] + HSser-L [cytosol] -> HSna1 [cytosol] + HScys-L [cytosol] + HSser-L [extracellular space]
   Genes: (6509.1) or (6510.1)

448. THRCYSNaEx (HSTHRCYSNaEx)
   HSna1 [extracellular space] + HScys-L [cytosol] + HSthr-L [extracellular space] -> HSna1 [cytosol] + HScys-L [extracellular space] + HSthr-L [cytosol]
   Genes: (6509.1) or (6510.1)

449. CYSTHRNaEx (HSCYSTHRNaEx)
   HSna1 [extracellular space] + HScys-L [extracellular space] + HSthr-L [cytosol] -> HSna1 [cytosol] + HScys-L [cytosol] + HSthr-L [extracellular space]
   Genes: (6509.1) or (6510.1)

450. MANt4 (HSMANt4)
   HSna1 [extracellular space] + HSman [extracellular space] <-> HSna1 [cytosol] + HSman [cytosol]
   Genes: 200010.1

451. NAHCO3_HCLt (HSNAHCO3_HCLt)
   HSh [cytosol] + HSna1 [extracellular space] + HShco3 [extracellular space] + HScl [cytosol] <-> HSh [extracellular space] + HShco3 [cytosol] + HSna1 [cytosol] + HScl [extracellular space]
   Genes: (9498.1) or (57282.1)

452. CLFORtex (HSCLFORtex)
   2 HSfor [cytosol] + HScl [extracellular space] -> HScl [cytosol] + 2 HSfor [extracellular space]
   Genes: 5172.1

453. HCO3_CLt (HSHCO3_CLt)
   HShco3 [extracellular space] + HScl [cytosol] <-> HShco3 [cytosol] + HScl [extracellular space]
   Genes: (6522.1) or (83697.1) or (6521.1) or (6508.2) or (6508.1)

454. CLFORtex2 (HSCLFORtex2)
   HSfor [cytosol] + 2 HScl [extracellular space] -> 2 HScl [cytosol] + HSfor [extracellular space]
   Genes: (65010.1) or (65010.3) or (65010.2)

455. KCC2t (HSKCC2t)
   HSnh4 [extracellular space] + HScl [extracellular space] <-> HSnh4 [cytosol] + HScl [cytosol]
   Genes: (6560.1) or (10723.1) or (9990.1)

456. KCCt (HSKCCt)
   HSk [extracellular space] + HScl [extracellular space] <-> HScl [cytosol] + HSk [cytosol]
   Genes: (10723.1) or (57468.1) or (9990.1) or (6560.1)

457. NKCC2t (HSNKCC2t)
   HSna1 [extracellular space] + HSnh4 [extracellular space] + 2 HScl [extracellular space] <-> HSnh4 [cytosol] + HSna1 [cytosol] + 2 HScl [cytosol]
   Genes: (6557.1) or (6558.1)

458. NKCCt (HSNKCCt)
   HSna1 [extracellular space] + HSk [extracellular space] + 2 HScl [extracellular space] <-> HSna1 [cytosol] + 2 HScl [cytosol] + HSk [cytosol]
   Genes: (6557.1) or (6558.1)

459. SO4CLtex2 (HSSO4CLtex2)
   HScl [cytosol] + 2 HSso4 [extracellular space] -> HScl [extracellular space] + 2 HSso4 [cytosol]
   Genes: (65010.1) or (65010.3) or (65010.2)

460. CLHCO3tex2 (HSCLHCO3tex2)
   HShco3 [cytosol] + 2 HScl [extracellular space] -> HShco3 [extracellular space] + 2 HScl [cytosol]
   Genes: (65010.1) or (65010.3) or (65010.2)

461. 3HCO3_NAt (HS3HCO3_NAt)
   HSna1 [extracellular space] + 3 HShco3 [extracellular space] -> 3 HShco3 [cytosol] + HSna1 [cytosol]
   Genes: (57835.3) or (8671.1) or (57835.2) or (57835.1) or (57835.4)

462. BILIRUBt2 (HSBILIRUBt2)
   HShco3 [cytosol] + HSbilirub [extracellular space] <-> HShco3 [extracellular space] + HSbilirub [cytosol]
   Genes: 10599.1

463. CHOLATEt (HSCHOLATEt)
   HShco3 [cytosol] + HScholate [extracellular space] <-> HShco3 [extracellular space] + HScholate [cytosol]
   Genes: (6579.1) or (10599.1)

464. CHOLATEt3 (HSCHOLATEt3)
   HSh2o [cytosol] + HSatp [cytosol] + HScholate [cytosol] -> HSh [cytosol] + HSadp [cytosol] + HSpi [cytosol] + HScholate [extracellular space]
   Genes: (8714.3) or (8647.1) or (8714.2) or (8714.1)

465. CHOLATEt2 (HSCHOLATEt2)
   2 HSna1 [extracellular space] + HScholate [extracellular space] -> 2 HSna1 [cytosol] + HScholate [cytosol]
   Genes: (6554.1) or (6555.1)

466. NAt5 (HSNAt5)
   HSna1 [cytosol] + HSnh4 [extracellular space] -> HSnh4 [cytosol] + HSna1 [extracellular space]
   Genes: (6548.1) or (6550.1) or (6549.1)

467. ABUTt4(2)r (HSABUTt4_2_r)
   2 HSna1 [extracellular space] + HS4abut [extracellular space] -> 2 HSna1 [cytosol] + HS4abut [cytosol]
   Genes: (6529.1) or (6538.1) or (6540.1) or (6539.1)

468. GABAVESSEC (HSGABAVESSEC)
   HSh2o [cytosol] + HSatp [cytosol] + 3 HS4abut [cytosol] -> HSh [cytosol] + HSadp [cytosol] + HSpi [cytosol] + 3 HS4abut [extracellular space]
   Genes: 140679.1

469. ABUTt2r (HSABUTt2r)
   HSh [extracellular space] + HS4abut [extracellular space] -> HSh [cytosol] + HS4abut [cytosol]
   Genes: 206358.1

470. Glycylglycine transport (HSGLYGLYt)
   HSh [extracellular space] + HSglygly [extracellular space] <-> HSh [cytosol] + HSglygly [cytosol]

471. Glycylphenylalanine transport (HSGLYPHEt)
   HSh [extracellular space] + HSglyphe [extracellular space] <-> HSh [cytosol] + HSglyphe [cytosol]

472. Glycylsarcosine transport (HSGLYSARt)
   HSh [extracellular space] + HSglysar [extracellular space] <-> HSh [cytosol] + HSglysar [cytosol]

473. binding of guar gums with deoxycholic acid transport (HSGUMDCHAt)
   HSh [extracellular space] + HSgumdchac [extracellular space] <-> HSh [cytosol] + HSgumdchac [cytosol]

474. binding of guar gums with glycocholate transport (HSGUMGCHLt)
   HSh [extracellular space] + HSgumgchol [extracellular space] <-> HSh [cytosol] + HSgumgchol [cytosol]

475. binding of guar gums with taurocholate transport (HSGUMTCHOLt)
   HSh [extracellular space] + HSgumtchol [extracellular space] <-> HSh [cytosol] + HSgumtchol [cytosol]

476. Guar gum transport (HSGUMt)
   HSh [extracellular space] + HSgum [extracellular space] <-> HSh [cytosol] + HSgum [cytosol]

477. HIStN1 (HSHIStN1)
   HSh [cytosol] + 2 HSna1 [extracellular space] + HShis-L [extracellular space] -> HSh [extracellular space] + 2 HSna1 [cytosol] + HShis-L [cytosol]
   Genes: 10991.1

478. ACACt2 (HSACACt2)
   HSh [extracellular space] + HSacac [extracellular space] -> HSh [cytosol] + HSacac [cytosol]
   Genes: (6566.1) or (9194.1)

479. NAt3_1 (HSNAt3_1)
   HSh [cytosol] + HSna1 [extracellular space] -> HSh [extracellular space] + HSna1 [cytosol]
   Genes: (389015.1) or (6548.1) or (6550.1) or (6549.1) or (6553.1)

480. ACETONEt2 (HSACETONEt2)
   HSh [extracellular space] + HSacetone [extracellular space] -> HSh [cytosol] + HSacetone [cytosol]
   Genes: (6566.1) or (9123.1) or (9194.1)

481. binding of pectins with deoxycholic acid transport (HSPECDCHt)
   HSh [extracellular space] + HSpectindchac [extracellular space] <-> HSh [cytosol] + HSpectindchac [cytosol]

482. binding of pectins with glycocholate transport (HSPECGCHLt)
   HSh [extracellular space] + HSpectingchol [extracellular space] <-> HSh [cytosol] + HSpectingchol [cytosol]

483. binding of pectins with taurocholate transport (HSPECTCHLt)
   HSh [extracellular space] + HSpectintchol [extracellular space] <-> HSh [cytosol] + HSpectintchol [cytosol]

484. Pectins transport (HSPECTt)
   HSh [extracellular space] + HSpect [extracellular space] <-> HSh [cytosol] + HSpect [cytosol]

485. binding of psyllium with glycocholate transport (HSPSYGCHt)
   HSh [extracellular space] + HSpsylchol [extracellular space] <-> HSh [cytosol] + HSpsylchol [cytosol]

486. Psyllium transport (HSPSYLt)
   HSh [extracellular space] + HSpsyl [extracellular space] <-> HSh [cytosol] + HSpsyl [cytosol]

487. binding of psyllium with taurocholate transport (HSPSYTCHt)
   HSh [extracellular space] + HSpsyltchol [extracellular space] <-> HSh [cytosol] + HSpsyltchol [cytosol]

488. binding of psyllium with taurodeoxycholate transport (HSPSYTDECHt)
   HSh [extracellular space] + HSpsyltdechol [extracellular space] <-> HSh [cytosol] + HSpsyltdechol [cytosol]

489. SERtN1 (HSSERtN1)
   HSh [cytosol] + 2 HSna1 [extracellular space] + HSser-L [extracellular space] <-> HSh [extracellular space] + 2 HSna1 [cytosol] + HSser-L [cytosol]
   Genes: 92745.1

490. ACt2r (HSACt2r)
   HSh [extracellular space] + HSac [extracellular space] -> HSh [cytosol] + HSac [cytosol]

491. THMt3 (HSTHMt3)
   HSh [cytosol] + HSthm [extracellular space] -> HSh [extracellular space] + HSthm [cytosol]
   Genes: (80704.1) or (10560.1)

492. ALAt2r (HSALAt2r)
   HSh [extracellular space] + HSala-L [extracellular space] -> HSh [cytosol] + HSala-L [cytosol]
   Genes: 206358.1

493. transport of Alanine by y+LAT1 or y+LAT2 with co-transporter of h in small intestine and kidney (HSALAyLATthc)
   HSh [extracellular space] + HSala-L [extracellular space] + HSarg-L [cytosol] -> HSh [cytosol] + HSala-L [cytosol] + HSarg-L [extracellular space]
   Genes: (9056.1 or 9057.1) and (6520.1)

494. ARGLYSex (HSARGLYSex)
   HSarg-L [extracellular space] + HSlys-L [cytosol] -> HSarg-L [cytosol] + HSlys-L [extracellular space]
   Genes: 9057.1 and 6520.1

495. transport of L-Alanine by y+LAT1 or y+LAT2 transporters in small intestine and kidney (HSALAyLATtc)
   HSna1 [extracellular space] + HSala-L [extracellular space] + HSarg-L [cytosol] -> HSna1 [cytosol] + HSala-L [cytosol] + HSarg-L [extracellular space]
   Genes: (9056.1 or 9057.1) and (6520.1)

496. ARGt4 (HSARGt4)
   HSna1 [extracellular space] + HSarg-L [extracellular space] -> HSna1 [cytosol] + HSarg-L [cytosol]
   Genes: 11254.1

497. L-arginine transport via diffusion (HSARGt5r)
   HSarg-L [extracellular space] <-> HSarg-L [cytosol]
   Genes: 6541.1

498. transport of L-Glutamine by y+LAT1 or y+LAT2 transporters in small intestine and kidney (HSGLNyLATtc)
   HSna1 [extracellular space] + HSgln-L [extracellular space] + HSarg-L [cytosol] -> HSna1 [cytosol] + HSgln-L [cytosol] + HSarg-L [extracellular space]
   Genes: (9056.1 or 9057.1) and (6520.1)

499. ARGtiDF (HSARGtiDF)
   HSarg-L [extracellular space] -> HSarg-L [cytosol]
   Genes: (6541.1) or (6542.1) or (55089.1) or (84889.1)

500. transport of Glutamine by y+LAT1 or y+LAT2 with co-transporter of h in small intestine and kidney (HSGLNyLATthc)
   HSh [extracellular space] + HSgln-L [extracellular space] + HSarg-L [cytosol] -> HSh [cytosol] + HSgln-L [cytosol] + HSarg-L [extracellular space]
   Genes: (9056.1 or 9057.1) and (6520.1)

501. SERDGLNexR (HSSERDGLNexR)
   HSgln-L [cytosol] + HSser-D [extracellular space] <-> HSgln-L [extracellular space] + HSser-D [cytosol]
   Genes: (56301.1) and (6520.1)

502. 'transport of L-Glutamine into the cell and efflux of L-Isoleucine out of the cell by LAT2 on the basolateral surfaces of kidney ...' <Preview truncated at 128 characters> (HSGLNILELAT2tc)
   HSgln-L [extracellular space] + HSile-L [cytosol] -> HSgln-L [cytosol] + HSile-L [extracellular space]
   Genes: 23428.1 and 6520.1

503. SERGLNNaEx (HSSERGLNNaEx)
   HSna1 [extracellular space] + HSgln-L [cytosol] + HSser-L [extracellular space] -> HSna1 [cytosol] + HSgln-L [extracellular space] + HSser-L [cytosol]
   Genes: 6510.1

504. 'transport of L-Glutamine into the cell and efflux of L-Phenylalanine out of the cell by LAT2 on the basolateral surfaces of kidn...' <Preview truncated at 128 characters> (HSGLNPHELAT2tc)
   HSgln-L [extracellular space] + HSphe-L [cytosol] -> HSgln-L [cytosol] + HSphe-L [extracellular space]
   Genes: 23428.1 and 6520.1

505. SERGLNexR (HSSERGLNexR)
   HSgln-L [cytosol] + HSser-L [extracellular space] <-> HSgln-L [extracellular space] + HSser-L [cytosol]
   Genes: (56301.1) and (6520.1)

506. GLNSERNaEx (HSGLNSERNaEx)
   HSna1 [extracellular space] + HSgln-L [extracellular space] + HSser-L [cytosol] -> HSna1 [cytosol] + HSgln-L [cytosol] + HSser-L [extracellular space]
   Genes: 6510.1

507. THRGLNNaEx (HSTHRGLNNaEx)
   HSna1 [extracellular space] + HSgln-L [cytosol] + HSthr-L [extracellular space] -> HSna1 [cytosol] + HSgln-L [extracellular space] + HSthr-L [cytosol]
   Genes: 6510.1

508. GLNTHRNaEx (HSGLNTHRNaEx)
   HSna1 [extracellular space] + HSgln-L [extracellular space] + HSthr-L [cytosol] -> HSna1 [cytosol] + HSgln-L [cytosol] + HSthr-L [extracellular space]
   Genes: 6510.1

509. THRGLNexR (HSTHRGLNexR)
   HSgln-L [cytosol] + HSthr-L [extracellular space] <-> HSgln-L [extracellular space] + HSthr-L [cytosol]
   Genes: (56301.1) and (6520.1)

510. GLNt4 (HSGLNt4)
   HSna1 [extracellular space] + HSgln-L [extracellular space] -> HSna1 [cytosol] + HSgln-L [cytosol]
   Genes: (81539.1) or (11254.1) or (54407.1) or (55089.1)

511. NCKt (HSNCKt)
   4 HSna1 [cytosol] + HSk [extracellular space] + HSca2 [extracellular space] <-> 4 HSna1 [extracellular space] + HSk [cytosol] + HSca2 [cytosol]
   Genes: (123041.2) or (57419.1) or (9187.1) or (123041.3) or (25769.1) or (123041.1)

512. CAATPS (HSCAATPS)
   HSh2o [cytosol] + HSatp [cytosol] + 2 HSca2 [cytosol] -> HSadp [cytosol] + HSpi [cytosol] + HSh [extracellular space] + 2 HSca2 [extracellular space]
   Genes: (492.1) or (491.1) or (490.1) or (493.1)

513. NCNt (HSNCNt)
   4 HSna1 [cytosol] + HSnh4 [extracellular space] + HSca2 [extracellular space] <-> HSnh4 [cytosol] + 4 HSna1 [extracellular space] + HSca2 [cytosol]
   Genes: (9187.1) or (25769.1)

514. CAt7r (HSCAt7r)
   3 HSna1 [extracellular space] + HSca2 [cytosol] -> 3 HSna1 [cytosol] + HSca2 [extracellular space]
   Genes: (6547.6) or (6547.4) or (6547.2) or (6546.1) or (6547.1) or (6547.5) or (6543.1) or (6547.3)

515. NaKt (HSNaKt)
   HSh2o [cytosol] + HSatp [cytosol] + 3 HSna1 [cytosol] + 2 HSk [extracellular space] -> HSh [cytosol] + HSadp [cytosol] + HSpi [cytosol] + 3 HSna1 [extracellular space] + 2 HSk [cytosol]
   Genes: (481.1 and 478.1) or (477.1 and 23439.1) or (483.1 and 476.1) or (481.1 and 480.1) or (482.1 and 478.1) or (482.1 and 476.1) or (482.1 and 477.1) or (481.1 and 476.1) or (23439.1 and 476.1) or (480.1 and 23439.1) or (481.1 and 477.1)

516. ASPDt6 (HSASPDt6)
   HSh [extracellular space] + 3 HSna1 [extracellular space] + HSk [cytosol] + HSasp-D [extracellular space] -> HSh [cytosol] + 3 HSna1 [cytosol] + HSk [extracellular space] + HSasp-D [cytosol]
   Genes: (6511.1) or (6505.1) or (6507.1) or (6506.1) or (6512.1)

517. HKt (HSHKt)
   HSh2o [cytosol] + HSatp [cytosol] + HSk [extracellular space] -> HSadp [cytosol] + HSpi [cytosol] + HSh [extracellular space] + HSk [cytosol]
   Genes: 495.1 and 496.1

518. ASPt6 (HSASPt6)
   HSh [extracellular space] + 3 HSna1 [extracellular space] + HSk [cytosol] + HSasp-L [extracellular space] -> HSh [cytosol] + 3 HSna1 [cytosol] + HSasp-L [cytosol] + HSk [extracellular space]
   Genes: (6511.1) or (6505.1) or (6507.1) or (6506.1) or (6512.1)

519. BHBt (HSBHBt)
   HSh [extracellular space] + HSbhb [extracellular space] -> HSh [cytosol] + HSbhb [cytosol]

520. BUTt2r (HSBUTt2r)
   HSh [extracellular space] + HSbut [extracellular space] -> HSh [cytosol] + HSbut [cytosol]
   Genes: 6566.1

521. CGLYt3(2) (HSCGLYt3_2_)
   2 HSh [extracellular space] + HScgly [extracellular space] -> 2 HSh [cytosol] + HScgly [cytosol]
   Genes: 6565.1

522. CRNtHa (HSCRNtHa)
   HSh [extracellular space] + HScrn [cytosol] -> HSh [cytosol] + HScrn [extracellular space]
   Genes: 6583.1

523. CRNt (HSCRNt)
   HScrn [extracellular space] -> HScrn [cytosol]
   Genes: 6584.1

524. CRNtuIR (HSCRNtuIR)
   HScrn [extracellular space] -> HScrn [cytosol]
   Genes: 6583.1

525. CRNtuNa (HSCRNtuNa)
   HSna1 [extracellular space] + HScrn [extracellular space] -> HSna1 [cytosol] + HScrn [cytosol]
   Genes: 6584.1

526. DALAt2r (HSDALAt2r)
   HSh [extracellular space] + HSala-D [extracellular space] -> HSh [cytosol] + HSala-D [cytosol]
   Genes: 206358.1

527. D-LACt2 (HSD_LACt2)
   HSh [extracellular space] + HSlac-D [extracellular space] -> HSh [cytosol] + HSlac-D [cytosol]
   Genes: (9194.1) or (23539.1) or (6566.1) or (9123.1)

528. GLCt2_2 (HSGLCt2_2)
   2 HSh [extracellular space] + HSglc-D [extracellular space] -> 2 HSh [cytosol] + HSglc-D [cytosol]
   Genes: 6523.1

529. GLCt1r (HSGLCt1r)
   HSglc-D [extracellular space] <-> HSglc-D [cytosol]
   Genes: (66035.1) or (6517.1) or (56606.1) or (154091.1) or (6513.1) or (11182.1) or (29988.1) or (6514.1) or (155184.1) or (56606.2) or (144195.1) or (6515.1) or (81031.1)

530. GLCt2r (HSGLCt2r)
   HSh [extracellular space] + HSglc-D [extracellular space] -> HSh [cytosol] + HSglc-D [cytosol]
   Genes: 6524.1

531. GLUt6 (HSGLUt6)
   HSh [extracellular space] + 3 HSna1 [extracellular space] + HSk [cytosol] + HSglu-L [extracellular space] -> HSh [cytosol] + 3 HSna1 [cytosol] + HSglu-L [cytosol] + HSk [extracellular space]
   Genes: (6511.1) or (6505.1) or (6507.1) or (6506.1) or (6512.1)

532. CYSTGLUex (HSCYSTGLUex)
   HSglu-L [cytosol] + HSLcystin [extracellular space] -> HSLcystin [cytosol] + HSglu-L [extracellular space]
   Genes: 23657.1 and 6520.1

533. GLUVESSEC (HSGLUVESSEC)
   HSh2o [cytosol] + HSatp [cytosol] + HSglu-L [cytosol] -> HSh [cytosol] + HSadp [cytosol] + HSpi [cytosol] + HSglu-L [extracellular space]
   Genes: (57084.1) or (246213.1) or (57030.1)

534. GLYt2r (HSGLYt2r)
   HSh [extracellular space] + HSgly [extracellular space] -> HSh [cytosol] + HSgly [cytosol]
   Genes: 206358.1

535. GLYVESSEC (HSGLYVESSEC)
   HSh2o [cytosol] + HSatp [cytosol] + 3 HSgly [cytosol] -> HSh [cytosol] + HSadp [cytosol] + HSpi [cytosol] + 3 HSgly [extracellular space]
   Genes: 140679.1

536. GLYt4 (HSGLYt4)
   HSna1 [extracellular space] + HSgly [extracellular space] -> HSna1 [cytosol] + HSgly [cytosol]
   Genes: (81539.1) or (11254.1) or (54407.1) or (55089.1)

537. SERDGLYexR (HSSERDGLYexR)
   HSgly [cytosol] + HSser-D [extracellular space] <-> HSgly [extracellular space] + HSser-D [cytosol]
   Genes: (56301.1) and (6520.1)

538. GLYt7(211)r (HSGLYt7_211_r)
   2 HSna1 [extracellular space] + HSgly [extracellular space] + HScl [extracellular space] -> 2 HSna1 [cytosol] + HScl [cytosol] + HSgly [cytosol]
   Genes: (6536.1) or (6536.2)